Tyrosine metabolism in Comamonas testosteroni NBRC 100989
Subsystem of AGORA2 Comamonas testosteroni NBRC 100989, a genome-scale metabolic model of Comamonas testosteroni NBRC 100989, version 2.01. It holds 9 reactions and 11 genes.

- 5-Carboxy-2-oxohept-3-enedioate + H+ → 2-Hydroxyhepta-2-4-dienedioate + CO2 in the cytosol. 5 carboxy 2 oxohept 3 enedioate decarboxylation (EC 4.1.1.68), encoded by COMTE_RS14445.
- 2,4-Dihydroxyhept-2-enedioate → Pyruvate + Succinic semialdehyde in the cytosol. 2,4-dihydroxyhept-2-ene-1,7-dioic acid aldolase (EC 4.1.2.52), encoded by COMTE_RS21400.
- L-Arogenate + NAD+ ⇌ CO2 + NADH + L-tyrosine in the cytosol. Arogenate dehydrogenase (NAD+) (EC 1.3.1.43), encoded by 1111078.3.2876_23.peg.
- 2-Oxoglutarate + L-tyrosine ⇌ 3-(4-hydroxyphenyl)pyruvate + L-glutamate in the cytosol. Tyrosine Transaminase (EC 2.6.1.1, 2.6.1.5, 2.6.1.57, 2.6.1.9), encoded by 1111078.3.1240_21.peg or 1111078.3.140_21.peg or 1111078.3.1709_20.peg or 1111078.3.3893_21.peg or 1111078.3.4584_21.peg or 1111078.3.63_21.peg.
- 3-(4-hydroxyphenyl)pyruvate + O2 → CO2 + homogentisate in the cytosol. 4-Hydroxyphenylpyruvate:Oxygen Oxidoreductase (EC 1.13.11.27), encoded by COMTE_RS23370.
- 3-(4-hydroxyphenyl)pyruvate + CoA + Oxidized ferredoxin + H+ ⇌ CO2 + Reduced ferredoxin + 4-Hydroxyphenylacetyl-CoA in the cytosol. indolepyruvate ferredoxin oxidoreductase (hydroxyphenylpyvurate) (EC 1.2.7.8), no gene assigned.
- 4-hydroxyphenylacetate + ATP + CoA ⇌ AMP + 4-Hydroxyphenylacetyl-CoA + Diphosphate in the cytosol. phenylacetate-CoA ligase (hydroxyphenylacetate) (EC 6.2.1.-), no gene assigned.
- NAD+ + Prephenate → 3-(4-hydroxyphenyl)pyruvate + CO2 + NADH in the cytosol. prephenate dehydrogenase (EC 1.3.1.12), encoded by 1111078.3.2876_23.peg.
- NADP+ + Prephenate → 3-(4-hydroxyphenyl)pyruvate + CO2 + NADPH in the cytosol. PrephenateNADP+ oxidoreductase(decarboxylating) (EC 1.3.1.13), encoded by COMTE_RS14860.